One subsystem of iJO1366 (dn8-bit/Muacc), a genome-scale metabolic model of Escherichia coli str. K-12 substr. MG1655: 16 reactions and 15 genes.

reaction | equation | compartment | EC | gene rule | PMID
ketol-acid reductoisomerase (2,3-dihydroxy-3-methylbutanoate) | Nicotinamide adenine dinucleotide phosphate + (R)-2,3-Dihydroxy-3-methylbutanoate <-> H+ + Nicotinamide adenine dinucleotide phosphate - reduced + (S)-2-Acetolactate | cytoplasm | 1.1.1.86 | ilvC | -
3-isopropylmalate dehydrogenase | Nicotinamide adenine dinucleotide + 3-Carboxy-2-hydroxy-4-methylpentanoate -> 3-Carboxy-4-methyl-2-oxopentanoate + H+ + Nicotinamide adenine dinucleotide - reduced | cytoplasm | 1.1.1.85 | leuB | -
2-Oxo-4-methyl-3-carboxypentanoate decarboxylation | 3-Carboxy-4-methyl-2-oxopentanoate + H+ -> 4-Methyl-2-oxopentanoate + CO2 | cytoplasm | 1.1.1.85 | none (spontaneous) | -
leucine transaminase (irreversible) | 4-Methyl-2-oxopentanoate + L-Glutamate -> L-Leucine + 2-Oxoglutarate | cytoplasm | 2.6.1.42 | ilvE or tyrB | -
isoleucine transaminase | L-Isoleucine + 2-Oxoglutarate <-> (S)-3-Methyl-2-oxopentanoate + L-Glutamate | cytoplasm | 2.6.1.42 | ilvE | -
valine transaminase | L-Valine + 2-Oxoglutarate <-> 3-Methyl-2-oxobutanoate + L-Glutamate | cytoplasm | 2.6.1.42 | ilvE | -
2-isopropylmalate synthase | 3-Methyl-2-oxobutanoate + H2O + Acetyl-CoA -> H+ + Coenzyme A + 3-Carboxy-3-hydroxy-4-methylpentanoate | cytoplasm | 4.1.3.12 | leuA | -
2-isopropylmalate hydratase | 2-Isopropylmaleate + H2O <-> 3-Carboxy-3-hydroxy-4-methylpentanoate | cytoplasm | 4.2.1.33 | leuD and leuC | -
Valine-pyruvate aminotransferase | 3-Methyl-2-oxobutanoate + L-Alanine <-> Pyruvate + L-Valine | cytoplasm | 2.6.1.66 | avtA | -
2-aceto-2-hydroxybutanoate synthase | H+ + 2-Oxobutanoate + Pyruvate -> (S)-2-Aceto-2-hydroxybutanoate + CO2 | cytoplasm | 2.2.1.6 | (ilvN and ilvB) or (ilvI and ilvH) | -
ketol-acid reductoisomerase (2-Acetolactate) | H+ + Nicotinamide adenine dinucleotide phosphate - reduced + (S)-2-Aceto-2-hydroxybutanoate <-> Nicotinamide adenine dinucleotide phosphate + (R)-2,3-Dihydroxy-3-methylpentanoate | cytoplasm | 1.1.1.86 | ilvC | -
Dihydroxy-acid dehydratase (2,3-dihydroxy-3-methylpentanoate) | (R)-2,3-Dihydroxy-3-methylpentanoate -> (S)-3-Methyl-2-oxopentanoate + H2O | cytoplasm | 4.2.1.9 | ilvD | -
acetolactate synthase | H+ + 2 Pyruvate -> CO2 + (S)-2-Acetolactate | cytoplasm | 4.1.3.18 | (ilvN and ilvB) or (ilvI and ilvH) | -
dihydroxy-acid dehydratase (2,3-dihydroxy-3-methylbutanoate) | (R)-2,3-Dihydroxy-3-methylbutanoate -> 3-Methyl-2-oxobutanoate + H2O | cytoplasm | 4.2.1.9 | ilvD | -
L-threonine deaminase | L-Threonine -> 2-Oxobutanoate + Ammonium | cytoplasm | 4.3.1.19 | tdcB or ilvA | -
3-isopropylmalate dehydratase | 3-Carboxy-2-hydroxy-4-methylpentanoate <-> 2-Isopropylmaleate + H2O | cytoplasm | 4.2.1.33 | leuD and leuC | -

Genes: leuA, ilvC, leuB, ilvE, ilvD, tdcB, ilvA, tyrB, ilvN, ilvB, ilvI, ilvH, leuD, leuC, avtA

Subsystem: Valine, Leucine, and Isoleucine Metabolism